Glutamate metabolism in Escherichia coli KTE101
Subsystem of AGORA2 Escherichia coli KTE101, a genome-scale metabolic model of Escherichia coli KTE101, version 2.01. It holds 13 reactions and 24 genes.

reaction | equation | compartment | EC | gene rule | PMID
GLUHL: D-Glutamate hydro-lyase (cyclizing) | D-Glutamate <-> 5-Oxo-D-proline + Water | cytosol | - | A1WM_RS15840 | -
GLUR: glutamate racemase | D-Glutamate <-> L-glutamate | cytosol | 5.1.1.3 | 1182700.3.2922.peg | -
ABTAr: 4-aminobutyrate transaminase | 4-Aminobutanoate + 2-Oxoglutarate <-> L-glutamate + Succinic semialdehyde | cytosol | 2.6.1.19 | A1WM_RS15490 or A1WM_RS22350 | -
ALATA_L: L-Alanine Transaminase | 2-Oxoglutarate + L-alanine <-> L-glutamate + Pyruvate | cytosol | 2.6.1.2 | 1182700.3.1112.peg | -
G1PT: ATP:L-glutamate 1-phosphotransferase | ATP + L-glutamate + proton <-> ADP + L-Glutamyl 1-phosphate | cytosol | - | WP_000111269.1 or A1WM_RS14190 | -
GLNS: Glutamine Synthetase | ATP + L-glutamate + Ammonium -> ADP + L-glutamine + proton + hydrogenphosphate | cytosol | 6.3.1.2 | 1182700.3.2812_18.peg | -
GLUN: glutaminase | L-glutamine + Water -> L-glutamate + Ammonium | cytosol | 1.4.1.13, 1.4.7.1, 3.5.1.2, 3.5.1.38, 4.3.3.6, 6.3.4.2, 6.3.5.2, 6.3.5.4, 6.3.5.5 | 1182700.3.332.peg or 1182700.3.3858.peg | -
GLUDC: Glutamate Decarboxylase | L-glutamate + proton -> 4-Aminobutanoate + Carbon dioxide | cytosol | 4.1.1.15 | (A1WM_RS21415 or A1WM_RS11290) or (WP_001594679.1 or WP_001295380.1) | -
GLUDy: glutamate dehydrogenase (NADP) | L-glutamate + Water + Nicotinamide adenine dinucleotide phosphate <-> 2-Oxoglutarate + proton + Nicotinamide adenine dinucleotide phosphate - reduced + Ammonium | cytosol | 1.4.1.4 | 1182700.3.560_8.peg | -
GLUOX: L-Glutamate:NADP+ oxidoreductase (transaminating) | 2 L-glutamate + Nicotinamide adenine dinucleotide phosphate <-> 2-Oxoglutarate + L-glutamine + proton + Nicotinamide adenine dinucleotide phosphate - reduced | cytosol | 1.4.1.13 | (A1WM_RS12660 or A1WM_RS15780) and A1WM_RS12665 | -
GLUSx: glutamate synthase (NADH2) | 2-Oxoglutarate + L-glutamine + proton + Nicotinamide adenine dinucleotide - reduced -> 2 L-glutamate + Nicotinamide adenine dinucleotide | cytosol | 1.4.1.13 | 1182700.3.1311_2.peg or 1182700.3.1458_2.peg or 1182700.3.1754_2.peg or 1182700.3.2123_1.peg or 1182700.3.2124_2.peg | -
P5CD: 1-pyrroline-5-carboxylate dehydrogenase | 1-Pyrroline-5-carboxylate + 2 Water + Nicotinamide adenine dinucleotide -> L-glutamate + proton + Nicotinamide adenine dinucleotide - reduced | cytosol | 1.5.1.12 | A1WM_RS02000 | -
PUTA3: 1-pyrroline-5-carboxylate dehydrogenase | L-Glutamate 5-semialdehyde + Water + Nicotinamide adenine dinucleotide -> L-glutamate + 2 proton + Nicotinamide adenine dinucleotide - reduced | cytosol | 1.5.1.12 | A1WM_RS02000 | -